E. coli iJR904 (bioasp/meneco-pp): Nucleotide Salvage Pathway
Organism: an organism or community that the file does not name
63 reactions.
The model file names no subsystems; reactions are grouped by the subsystem or pathway that their identifiers have in BiGG, VMH, KEGG or MetaCyc, so a group may be only a fragment of its pathway.

- AMP C10H12N5O7P + ATP C10H12N5O13P3 <=> 2 ADP C10H12N5O10P2 in the cytosol. Adenylate kinase (EC 2.7.4.3), no gene assigned.
- AMP C10H12N5O7P + ITP C10H11N4O14P3 <=> ADP C10H12N5O10P2 + IDP C10H11N4O11P2 in the cytosol. Adentylate kinase (ITP), no gene assigned.
- ATP C10H12N5O13P3 => CAMP C10H11N5O6P + Diphosphate in the cytosol. Adenylate cyclase (EC 4.6.1.1), no gene assigned.
- AMP C10H12N5O7P + H2O => Alpha-D-Ribose 5-phosphate + Adenine in the cytosol. AMP nucleosidase (EC 3.2.2.4), no gene assigned.
- Adenine + H2O + H+ => Hypoxanthine + Ammonium in the cytosol. Adenine deaminase (EC 3.5.4.2), no gene assigned.
- Inosine + Phosphate <=> Hypoxanthine + Alpha-D-Ribose 1-phosphate in the cytosol. Purine-nucleoside phosphorylase (Inosine) (EC 2.4.2.1, 2.4.2.15), no gene assigned.
- Adenosine + Phosphate <=> Alpha-D-Ribose 1-phosphate + Adenine in the cytosol. Purine-nucleoside phosphorylase (Adenosine) (EC 2.4.2.1), no gene assigned.
- Adenine + 5-Phospho-alpha-D-ribose 1-diphosphate => Diphosphate + AMP C10H12N5O7P in the cytosol. Adenine phosphoribosyltransferase (EC 2.4.2.7, 2.4.2.8), no gene assigned.
- dad-2 + Phosphate <=> Adenine + 2-Deoxy-D-ribose 1-phosphate in the cytosol. Purine-nucleoside phosphorylase (Deoxyadenosine) (EC 2.4.2.1), no gene assigned.
- Deoxyguanosine + Phosphate <=> Guanine + 2-Deoxy-D-ribose 1-phosphate in the cytosol. Purine-nucleoside phosphorylase (Deoxyguanosine) (EC 2.4.2.1, 2.4.2.4), no gene assigned.
- Phosphate + Thymidine C10H14N2O5 <=> Thymine C5H6N2O2 + 2-Deoxy-D-ribose 1-phosphate in the cytosol. Thymidine phosphorylase (EC 2.4.2.2, 2.4.2.4), no gene assigned.
- Guanine + H2O + H+ => Xanthine + Ammonium in the cytosol. Guanine deaminase (EC 3.5.4.3), no gene assigned.
- 5-Phospho-alpha-D-ribose 1-diphosphate + Xanthine => Diphosphate + Xanthosine 5'-phosphate in the cytosol. Xanthine phosphoribosyltransferase (EC 2.4.2.22, 2.4.2.8), no gene assigned.
- H2O + Xanthosine 5'-phosphate => Xanthosine + Phosphate in the cytosol. 5'-nucleotidase (XMP) (EC 3.1.3.5), no gene assigned.
- Guanosine + Phosphate <=> Alpha-D-Ribose 1-phosphate + Guanine in the cytosol. Purine-nucleoside phosphorylase (Guanosine) (EC 2.4.2.1, 2.4.2.15), no gene assigned.
- Phosphate + Uridine <=> Alpha-D-Ribose 1-phosphate + Uracil in the cytosol. Pyrimidine-nucleoside phosphorylase (uracil) (EC 2.4.2.2, 2.4.2.3), no gene assigned.
- P1,P4-Bis(5'-adenosyl) tetraphosphate + H2O => 2 ADP C10H12N5O10P2 + 2 H+ in the cytosol. Ap4A hydrolase (EC 3.6.1.41), no gene assigned.
- ATP C10H12N5O13P3 + DGMP C10H12N5O7P <=> ADP C10H12N5O10P2 + DGDP C10H12N5O10P2 in the cytosol. Deoxyguanylate kinase (dGMP:ATP) (EC 2.7.4.12, 2.7.4.13, 2.7.4.8), no gene assigned.
- ATP C10H12N5O13P3 + DGDP C10H12N5O10P2 <=> ADP C10H12N5O10P2 + DGTP C10H12N5O13P3 in the cytosol. Nucleoside-diphosphate kinase (ATP:dGDP) (EC 2.7.4.6), no gene assigned.
- DGTP C10H12N5O13P3 + H2O => Deoxyguanosine + Inorganic triphosphate in the cytosol. Nucleoside triphosphate tripolyhydrolase (EC 3.1.5.1), no gene assigned.
- P1,P4-Bis(5'-guanosyl) tetraphosphate + H2O => 2 H+ + 2 GDP C10H12N5O11P2 in the cytosol. Gp4G hydrolase, no gene assigned.
- ATP C10H12N5O13P3 + GDP C10H12N5O11P2 <=> ADP C10H12N5O10P2 + GTP C10H12N5O14P3 in the cytosol. Nucleoside-diphosphate kinase (ATP:GDP) (EC 2.7.4.6), no gene assigned.
- AMP C10H12N5O7P + H2O => Adenosine + Phosphate in the cytosol. 5'-nucleotidase (AMP) (EC 3.1.3.5), no gene assigned.
- Adenosine + H2O + H+ => Inosine + Ammonium in the cytosol. Adenosine deaminase (EC 3.5.4.4), no gene assigned.
- Adenosine + ATP C10H12N5O13P3 => ADP C10H12N5O10P2 + H+ + AMP C10H12N5O7P in the cytosol. Adenosine kinase (EC 2.7.1.20, 2.7.1.74), no gene assigned.
- DGMP C10H12N5O7P + H2O => Deoxyguanosine + Phosphate in the cytosol. 5'-nucleotidase (dGMP) (EC 3.1.3.5, 3.1.3.89), no gene assigned.
- GTP C10H12N5O14P3 + H2O => H+ + GMP C10H12N5O8P + Diphosphate in the cytosol. Nucleoside triphosphate pyrophosphorylase (gtp) (EC 3.6.1.-, 3.6.1.8, 3.6.1.9), no gene assigned.
- GMP C10H12N5O8P + H2O => Guanosine + Phosphate in the cytosol. 5'-nucleotidase (GMP) (EC 3.1.3.5), no gene assigned.
- ATP C10H12N5O13P3 + H2O => H+ + Diphosphate + AMP C10H12N5O7P in the cytosol. Nucleoside triphosphate pyrophosphorylase (atp) (EC 3.6.1.8, 3.6.1.9), no gene assigned.
- DTTP C10H13N2O14P3 + H2O => H+ + DTMP C10H13N2O8P + Diphosphate in the cytosol. Nucleoside triphosphate pyrophosphorylase (dttp) (EC 3.6.1.19, 3.6.1.9), no gene assigned.
- ATP C10H12N5O13P3 + DTMP C10H13N2O8P <=> ADP C10H12N5O10P2 + DTDP C10H13N2O11P2 in the cytosol. DTMP kinase (EC 2.7.4.12, 2.7.4.13, 2.7.4.9), no gene assigned.
- DTMP C10H13N2O8P + H2O => Thymidine C10H14N2O5 + Phosphate in the cytosol. 5'-nucleotidase (dTMP) (EC 3.1.3.35, 3.1.3.5, 3.1.3.89), no gene assigned.
- H2O + UTP C9H11N2O15P3 => H+ + UMP C9H11N2O9P + Diphosphate in the cytosol. Nucleoside triphosphate pyrophosphorylase (utp) (EC 3.6.1.8, 3.6.1.9), no gene assigned.
- ATP C10H12N5O13P3 + UMP C9H11N2O9P <=> ADP C10H12N5O10P2 + UDP C9H11N2O12P2 in the cytosol. UMP kinase (EC 2.7.4.14, 2.7.4.22, 2.7.4.4), no gene assigned.
- Reduced thioredoxin + UDP C9H11N2O12P2 => H2O + Oxidized thioredoxin + DUDP C9H11N2O11P2 in the cytosol. Ribonucleoside-diphosphate reductase (UDP) (EC 1.17.4.1), no gene assigned.
- ATP C10H12N5O13P3 + DUDP C9H11N2O11P2 <=> ADP C10H12N5O10P2 + DUTP C9H11N2O14P3 in the cytosol. Nucleoside-diphosphate kinase (ATP:dUDP) (EC 2.7.4.6), no gene assigned.
- ATP C10H12N5O13P3 + DUMP C9H11N2O8P <=> ADP C10H12N5O10P2 + DUDP C9H11N2O11P2 in the cytosol. Uridylate kinase (dUMP) (EC 2.7.4.13, 2.7.4.4, 2.7.4.9), no gene assigned.
- GTP C10H12N5O14P3 + H2O => Guanosine + Inorganic triphosphate in the cytosol. Nucleoside triphosphate tripolyhydrolase, no gene assigned.
- ADP C10H12N5O10P2 + Reduced thioredoxin => H2O + Oxidized thioredoxin + DADP C10H12N5O9P2 in the cytosol. Ribonucleoside-diphosphate reductase (ADP) (EC 1.17.4.1), no gene assigned.
- GDP C10H12N5O11P2 + Reduced thioredoxin => H2O + DGDP C10H12N5O10P2 + Oxidized thioredoxin in the cytosol. Ribonucleoside-diphosphate reductase (GDP) (EC 1.17.4.1), no gene assigned.
- ATP C10H12N5O13P3 + Reduced thioredoxin => H2O + DATP C10H12N5O12P3 + Oxidized thioredoxin in the cytosol. Ribonucleoside triphosphate reductase  ATP (EC 1.17.4.2), no gene assigned.
- DATP C10H12N5O12P3 + H2O => H+ + DAMP C10H12N5O6P + Diphosphate in the cytosol. Nucleoside triphosphate pyrophosphorylase (datp) (EC 3.6.1.19, 3.6.1.9), no gene assigned.
- DAMP C10H12N5O6P + H2O => Phosphate + dad-2 in the cytosol. 5'-nucleotidase (dAMP) (EC 3.1.3.5, 3.1.3.89), no gene assigned.
- dad-2 + H2O + H+ => Deoxyinosine + Ammonium in the cytosol. Deoxyadenosine deaminase (EC 3.5.4.4), no gene assigned.
- Reduced thioredoxin + UTP C9H11N2O15P3 => H2O + Oxidized thioredoxin + DUTP C9H11N2O14P3 in the cytosol. Ribonucleoside triphosphate reductase  UTP (EC 1.17.4.2), no gene assigned.
- CMP C9H12N3O8P + H2O => Cytosine + Alpha-D-Ribose 5-phosphate in the cytosol. CMP nucleosidase (EC 3.2.2.10), no gene assigned.
- Cytosine + H2O + H+ => Ammonium + Uracil in the cytosol. Cytosine deaminase (EC 3.5.4.1), no gene assigned.
- Cytidine + H2O + H+ => Uridine + Ammonium in the cytosol. Cytidine deaminase (EC 3.5.4.5), no gene assigned.
- GTP C10H12N5O14P3 + Uridine => H+ + UMP C9H11N2O9P + GDP C10H12N5O11P2 in the cytosol. Uridine kinase (GTP:Uridine) (EC 2.7.1.48), no gene assigned.
- ATP C10H12N5O13P3 + CMP C9H12N3O8P <=> ADP C10H12N5O10P2 + CDP C9H12N3O11P2 in the cytosol. Cytidylate kinase (CMP) (EC 2.7.4.14, 2.7.4.25), no gene assigned.
- ATP C10H12N5O13P3 + CDP C9H12N3O11P2 <=> ADP C10H12N5O10P2 + CTP C9H12N3O14P3 in the cytosol. Nucleoside-diphosphate kinase (ATP:CDP) (EC 2.7.4.6), no gene assigned.
- CTP C9H12N3O14P3 + H2O => H+ + Diphosphate + CMP C9H12N3O8P in the cytosol. Nucleoside triphosphate pyrophosphorylase (ctp) (EC 3.6.1.65, 3.6.1.8, 3.6.1.9), no gene assigned.
- CMP C9H12N3O8P + H2O => Phosphate + Cytidine in the cytosol. 5'-nucleotidase (CMP) (EC 3.1.3.5, 3.1.3.91), no gene assigned.
- CTP C9H12N3O14P3 + Reduced thioredoxin => H2O + DCTP C9H12N3O13P3 + Oxidized thioredoxin in the cytosol. Ribonucleoside triphosphate reductase  CTP (EC 1.17.4.2), no gene assigned.
- DCTP C9H12N3O13P3 + H2O + H+ => Ammonium + DUTP C9H11N2O14P3 in the cytosol. DCTP deaminase (EC 3.5.4.13), no gene assigned.
- ATP C10H12N5O13P3 + DCDP C9H12N3O10P2 <=> ADP C10H12N5O10P2 + DCTP C9H12N3O13P3 in the cytosol. Nucleoside-diphosphate kinase (ATP:dCDP) (EC 2.7.4.6), no gene assigned.
- DCTP C9H12N3O13P3 + H2O => H+ + Diphosphate + DCMP C9H12N3O7P in the cytosol. Nucleoside triphosphate pyrophosphorylase (dctp) (EC 3.6.1.12, 3.6.1.65, 3.6.1.9), no gene assigned.
- ATP C10H12N5O13P3 + DCMP C9H12N3O7P <=> ADP C10H12N5O10P2 + DCDP C9H12N3O10P2 in the cytosol. Cytidylate kinase (dCMP) (EC 2.7.4.13, 2.7.4.14, 2.7.4.25), no gene assigned.
- DCMP C9H12N3O7P + H2O => Deoxycytidine + Phosphate in the cytosol. 5'-nucleotidase (dCMP) (EC 3.1.3.5, 3.1.3.89), no gene assigned.
- CDP C9H12N3O11P2 + Reduced thioredoxin => DCDP C9H12N3O10P2 + H2O + Oxidized thioredoxin in the cytosol. Ribonucleoside-diphosphate reductase (CDP) (EC 1.17.4.1), no gene assigned.
- ATP C10H12N5O13P3 + Deoxyuridine => DUMP C9H11N2O8P + ADP C10H12N5O10P2 + H+ in the cytosol. Deoxyuridine kinase (ATP:Deoxyuridine) (EC 2.7.1.145, 2.7.1.21), no gene assigned.
- DUMP C9H11N2O8P + H2O => Phosphate + Deoxyuridine in the cytosol. 5'-nucleotidase (dUMP) (EC 3.1.3.5, 3.1.3.89), no gene assigned.
- DUMP C9H11N2O8P + 5,10-Methylenetetrahydrofolate => 7,8-Dihydrofolate + DTMP C10H13N2O8P in the cytosol. Thymidylate synthase (EC 2.1.1.45), no gene assigned.